model_carveme (Halo-GEM): Glycerophospholipid metabolism (part 1 of 2)
Organism: an organism that the file does not name
178 reactions and 21 genes.
The model file names no subsystems; reactions are grouped by the subsystem or pathway that their identifiers have in BiGG, VMH, KEGG or MetaCyc, so a group may be only a fragment of its pathway.

1. Acyl-(acyl carrier protein):phosphate acyltransferase (C12:0)
   Dodecanoyl-ACP (n-C12:0ACP) + H+ + Phosphate → Acyl carrier protein + Dodecanoly-phosphate (n-C12:0)  (cytosol)
   Genes: G_g0323 or (G_g0320 and G_g0323)

2. Acyl-phosphate:glycerol-3-phosphate acyltransferase (C12:0)
   Dodecanoly-phosphate (n-C12:0) + Glycerol 3-phosphate → 1-dodecanoyl-sn-glycerol 3-phosphate + H+ + Phosphate  (cytosol)
   Genes: G_g0980

3. 1-tetradecanoyl-sn-glycerol 3-phosphate O-acyltransferase (n-C12:0), EC 2.3.1.51
   1-dodecanoyl-sn-glycerol 3-phosphate + Dodecanoyl-ACP (n-C12:0ACP) → Acyl carrier protein + 1,2-didodecanoyl-sn-glycerol 3-phosphate  (cytosol)
   Genes: G_g2076

4. CDP-diacylglycerol synthetase (n-C12:0), EC 2.7.7.41
   CTP + H+ + 1,2-didodecanoyl-sn-glycerol 3-phosphate → CDP-1,2-didodecanoylglycerol + Diphosphate  (cytosol)
   Genes: G_g2464

5. Phosphatidylglycerol synthase (n-C12:0), EC 2.7.8.5
   CDP-1,2-didodecanoylglycerol + Glycerol 3-phosphate → CMP + H+ + Phosphatidylglycerophosphate (didodecanoyl, n-C12:0)  (cytosol)
   Genes: G_g3241

6. Phosphatidylglycerol phosphate phosphatase (n-C14:0), EC 3.1.3.27
   H2O + Phosphatidylglycerophosphate (didodecanoyl, n-C12:0) → Phosphatidylglycerol (didodecanoyl, n-C12:0) + Phosphate  (cytosol)
   Genes: G_g0628

7. Phosphatidylserine syntase (n-C12:0), EC 2.7.8.8
   CDP-1,2-didodecanoylglycerol + L-Serine → CMP + H+ + Phosphatidylserine (didodecanoyl, n-C12:0)  (cytosol)
   Genes: G_g1280

8. Phosphatidylserine decarboxylase (n-C12:0), EC 4.1.1.65
   H+ + Phosphatidylserine (didodecanoyl, n-C12:0) → CO2 + Phosphatidylethanolamine (didodecanoyl, n-C12:0)  (cytosol)
   Genes: G_g0440

9. Phosphatidate phosphatase (n-C12:0)
   H2O + 1,2-didodecanoyl-sn-glycerol 3-phosphate → 1,2-Diacyl-sn-glycerol (didodecanoyl, n-C12:0) + Phosphate  (cytosol)

10. Diacylglycerol kinase (n-C12:0)
   1,2-Diacyl-sn-glycerol (didodecanoyl, n-C12:0) + ATP → ADP + H+ + 1,2-didodecanoyl-sn-glycerol 3-phosphate  (cytosol)
   Genes: G_g0421 or G_g1217

11. Acylphosphatase (C12:0)
   Dodecanoly-phosphate (n-C12:0) + H2O → Dodecanoate (n-C12:0) + 2 H+ + Phosphate  (cytosol)
   Genes: G_g3900

12. 2-acyl-glycerophospho-ethanolamine acyltransferase (n-C12:0)
   2-Acyl-sn-glycero-3-phosphoethanolamine (n-C12:0) + ATP + Dodecanoate (n-C12:0) → AMP + Phosphatidylethanolamine (didodecanoyl, n-C12:0) + Diphosphate  (cytosol)
   Genes: G_g2791

13. 2-acyl-glycerophospho-glycerol acyltransferase (n-C12:0)
   2-Acyl-sn-glycero-3-phosphoglycerol (n-C12:0) + ATP + Dodecanoate (n-C12:0) → AMP + Phosphatidylglycerol (didodecanoyl, n-C12:0) + Diphosphate  (cytosol)
   Genes: G_g2791

14. Acyl-(acyl carrier protein):phosphate acyltransferase (C14:0)
   H+ + Myristoyl-ACP (n-C14:0ACP) + Phosphate → Acyl carrier protein + Tetradecanoyl-phosphate (n-C14:0)  (cytosol)
   Genes: G_g0323 or (G_g0320 and G_g0323)

15. Acyl-phosphate:glycerol-3-phosphate acyltransferase (C14:0)
   Glycerol 3-phosphate + Tetradecanoyl-phosphate (n-C14:0) → 1-tetradecanoyl-sn-glycerol 3-phosphate + H+ + Phosphate  (cytosol)
   Genes: G_g0980

16. 1-tetradecanoyl-sn-glycerol 3-phosphate O-acyltransferase (n-C14:0), EC 2.3.1.51
   1-tetradecanoyl-sn-glycerol 3-phosphate + Myristoyl-ACP (n-C14:0ACP) → Acyl carrier protein + 1,2-ditetradecanoyl-sn-glycerol 3-phosphate  (cytosol)
   Genes: G_g2076

17. CDP-diacylglycerol synthetase (n-C14:0), EC 2.7.7.41
   CTP + H+ + 1,2-ditetradecanoyl-sn-glycerol 3-phosphate → CDP-1,2-ditetradecanoylglycerol + Diphosphate  (cytosol)
   Genes: G_g2464

18. Phosphatidylglycerol synthase (n-C14:0)
   CDP-1,2-ditetradecanoylglycerol + Glycerol 3-phosphate → CMP + H+ + Phosphatidylglycerophosphate (ditetradecanoyl, n-C14:0)  (cytosol)
   Genes: G_g3241

19. Phosphatidylglycerol phosphate phosphatase (n-C14:0)
   H2O + Phosphatidylglycerophosphate (ditetradecanoyl, n-C14:0) → Phosphatidylglycerol (ditetradecanoyl, n-C14:0) + Phosphate  (cytosol)
   Genes: G_g0628

20. Phosphatidylserine syntase (n-C14:0)
   CDP-1,2-ditetradecanoylglycerol + L-Serine → CMP + H+ + Phosphatidylserine (ditetradecanoyl, n-C14:0)  (cytosol)

21. Phosphatidylserine decarboxylase (n-C14:0)
   H+ + Phosphatidylserine (ditetradecanoyl, n-C14:0) → CO2 + Phosphatidylethanolamine (ditetradecanoyl, n-C14:0)  (cytosol)

22. Phosphatidate phosphatase (n-C14:0)
   H2O + 1,2-ditetradecanoyl-sn-glycerol 3-phosphate → 1,2-Diacyl-sn-glycerol (ditetradecanoyl, n-C14:0) + Phosphate  (cytosol)

23. Diacylglycerol kinase (n-C14:0)
   1,2-Diacyl-sn-glycerol (ditetradecanoyl, n-C14:0) + ATP → ADP + H+ + 1,2-ditetradecanoyl-sn-glycerol 3-phosphate  (cytosol)
   Genes: G_g0421 or G_g1217

24. Acylphosphatase (C14:0)
   H2O + Tetradecanoyl-phosphate (n-C14:0) → 2 H+ + Phosphate + Tetradecanoate (n-C14:0)  (cytosol)
   Genes: G_g3900

25. 2-acyl-glycerophospho-ethanolamine acyltransferase (n-C14:0)
   2-Acyl-sn-glycero-3-phosphoethanolamine (n-C14:0) + ATP + Tetradecanoate (n-C14:0) → AMP + Phosphatidylethanolamine (ditetradecanoyl, n-C14:0) + Diphosphate  (cytosol)
   Genes: G_g2791

26. 2-acyl-glycerophospho-glycerol acyltransferase (n-C14:0)
   2-Acyl-sn-glycero-3-phosphoglycerol (n-C14:0) + ATP + Tetradecanoate (n-C14:0) → AMP + Phosphatidylglycerol (ditetradecanoyl, n-C14:0) + Diphosphate  (cytosol)
   Genes: G_g2791

27. Acyl-(acyl carrier protein):phosphate acyltransferase (C14:1)
   H+ + Phosphate + Cis-tetradec-7-enoyl-[acyl-carrier protein] (n-C14:1) → Acyl carrier protein + Tetradecanoyl-phosphate (n-C14:1)  (cytosol)
   Genes: G_g0323 or (G_g0320 and G_g0323)

28. Acyl-phosphate:glycerol-3-phosphate acyltransferase (C14:1)
   Glycerol 3-phosphate + Tetradecanoyl-phosphate (n-C14:1) → 1-tetradec-7-enoyl-sn-glycerol 3-phosphate + H+ + Phosphate  (cytosol)
   Genes: G_g0980

29. 1-tetradec-7-enoyl-sn-glycerol 3-phosphate O-acyltransferase (n-C14:1), EC 2.3.1.51
   1-tetradec-7-enoyl-sn-glycerol 3-phosphate + Cis-tetradec-7-enoyl-[acyl-carrier protein] (n-C14:1) → Acyl carrier protein + 1,2-ditetradec-7-enoyl-sn-glycerol 3-phosphate  (cytosol)
   Genes: G_g2076

30. CDP-diacylglycerol synthetase (n-C14:1), EC 2.7.7.41
   CTP + H+ + 1,2-ditetradec-7-enoyl-sn-glycerol 3-phosphate → CDP-1,2-ditetradec-7-enoylglycerol + Diphosphate  (cytosol)
   Genes: G_g2464

31. Phosphatidylglycerol synthase (n-C14:1)
   CDP-1,2-ditetradec-7-enoylglycerol + Glycerol 3-phosphate → CMP + H+ + Phosphatidylglycerophosphate (ditetradec-7-enoyl, n-C14:1)  (cytosol)
   Genes: G_g3241

32. Phosphatidylglycerol phosphate phosphatase (n-C14:1)
   H2O + Phosphatidylglycerophosphate (ditetradec-7-enoyl, n-C14:1) → Phosphatidylglycerol (ditetradec-7-enoyl, n-C14:1) + Phosphate  (cytosol)
   Genes: G_g0628

33. Phosphatidylserine syntase (n-C14:1)
   CDP-1,2-ditetradec-7-enoylglycerol + L-Serine → CMP + H+ + Phosphatidylserine (ditetradec-7-enoyl, n-C14:1)  (cytosol)

34. Phosphatidylserine decarboxylase (n-C14:1)
   H+ + Phosphatidylserine (ditetradec-7-enoyl, n-C14:1) → CO2 + Phosphatidylethanolamine (ditetradec-7-enoyl, n-C14:1)  (cytosol)

35. Phosphatidate phosphatase (n-C14:1)
   H2O + 1,2-ditetradec-7-enoyl-sn-glycerol 3-phosphate → 1,2-Diacyl-sn-glycerol (ditetradec-7-enoyl, n-C14:1) + Phosphate  (cytosol)

36. Diacylglycerol kinase (n-C14:1)
   1,2-Diacyl-sn-glycerol (ditetradec-7-enoyl, n-C14:1) + ATP → ADP + H+ + 1,2-ditetradec-7-enoyl-sn-glycerol 3-phosphate  (cytosol)
   Genes: G_g0421 or G_g1217

37. Acylphosphatase (C14:1)
   H2O + Tetradecanoyl-phosphate (n-C14:1) → 2 H+ + Phosphate + Tetradecenoate (n-C14:1)  (cytosol)
   Genes: G_g3900

38. 2-acyl-glycerophospho-ethanolamine acyltransferase (n-C14:1)
   2-Acyl-sn-glycero-3-phosphoethanolamine (n-C14:1) + ATP + Tetradecenoate (n-C14:1) → AMP + Phosphatidylethanolamine (ditetradec-7-enoyl, n-C14:1) + Diphosphate  (cytosol)
   Genes: G_g2791

39. 2-acyl-glycerophospho-glycerol acyltransferase (n-C14:1)
   2-Acyl-sn-glycero-3-phosphoglycerol (n-C14:1) + ATP + Tetradecenoate (n-C14:1) → AMP + Phosphatidylglycerol (ditetradec-7-enoyl, n-C14:1) + Diphosphate  (cytosol)
   Genes: G_g2791

40. Acyl-(acyl carrier protein):phosphate acyltransferase (C16:0)
   H+ + Palmitoyl-ACP (n-C16:0ACP) + Phosphate → Acyl carrier protein + Hexadecanoyl-phosphate (n-C16:0)  (cytosol)
   Genes: G_g0323 or (G_g0320 and G_g0323)

41. Acyl-phosphate:glycerol-3-phosphate acyltransferase (C16:0)
   Glycerol 3-phosphate + Hexadecanoyl-phosphate (n-C16:0) → 1-hexadecanoyl-sn-glycerol 3-phosphate + H+ + Phosphate  (cytosol)
   Genes: G_g0980

42. 1-hexadecanoyl-sn-glycerol 3-phosphate O-acyltransferase (n-C16:0), EC 2.3.1.51
   1-hexadecanoyl-sn-glycerol 3-phosphate + Palmitoyl-ACP (n-C16:0ACP) → Acyl carrier protein + 1,2-dihexadecanoyl-sn-glycerol 3-phosphate  (cytosol)
   Genes: G_g2076

43. CDP-diacylglycerol synthetase (n-C16:0), EC 2.7.7.41
   CTP + H+ + 1,2-dihexadecanoyl-sn-glycerol 3-phosphate → CDP-1,2-dihexadecanoylglycerol + Diphosphate  (cytosol)
   Genes: G_g2464

44. CDPPT160
   CDP-1,2-dihexadecanoylglycerol + Myo-Inositol → CMP + H+ + Phosphatidyl 1D myo inositol  (cytosol)

45. Phosphatidylglycerol synthase (n-C16:0), EC 2.7.8.5
   CDP-1,2-dihexadecanoylglycerol + Glycerol 3-phosphate → CMP + H+ + Phosphatidylglycerophosphate (dihexadecanoyl, n-C16:0)  (cytosol)
   Genes: G_g3241

46. Phosphatidylglycerol phosphate phosphatase (n-C16:0), EC 3.1.3.27
   H2O + Phosphatidylglycerophosphate (dihexadecanoyl, n-C16:0) → Phosphatidylglycerol (dihexadecanoyl, n-C16:0) + Phosphate  (cytosol)
   Genes: G_g0628

47. Phosphatidylserine syntase (n-C16:0), EC 2.7.8.8
   CDP-1,2-dihexadecanoylglycerol + L-Serine → CMP + H+ + Phosphatidylserine (dihexadecanoyl, n-C16:0)  (cytosol)
   Genes: G_g1280

48. Phosphatidylserine decarboxylase (n-C16:0), EC 4.1.1.65
   H+ + Phosphatidylserine (dihexadecanoyl, n-C16:0) → CO2 + Phosphatidylethanolamine (dihexadecanoyl, n-C16:0)  (cytosol)
   Genes: G_g0440

49. Acylphosphatase (C16:0)
   H2O + Hexadecanoyl-phosphate (n-C16:0) → 2 H+ + Hexadecanoate (n-C16:0) + Phosphate  (cytosol)
   Genes: G_g3900

50. 2-acyl-glycerophospho-ethanolamine acyltransferase (n-C16:0), EC 2.3.1.40
   2-Acyl-sn-glycero-3-phosphoethanolamine (n-C16:0) + ATP + Hexadecanoate (n-C16:0) → AMP + Phosphatidylethanolamine (dihexadecanoyl, n-C16:0) + Diphosphate  (cytosol)
   Genes: G_g2791

51. 2-acyl-glycerophospho-glycerol acyltransferase (n-C16:0)
   2-Acyl-sn-glycero-3-phosphoglycerol (n-C16:0) + ATP + Hexadecanoate (n-C16:0) → AMP + Phosphatidylglycerol (dihexadecanoyl, n-C16:0) + Diphosphate  (cytosol)
   Genes: G_g2791

52. Acyl-(acyl carrier protein):phosphate acyltransferase (C16:1)
   H+ + Cis-hexadec-9-enoyl-[acyl-carrier protein] (n-C16:1) + Phosphate → Acyl carrier protein + Hexadecanoyl-phosphate (n-C16:1)  (cytosol)
   Genes: G_g0323 or (G_g0320 and G_g0323)

53. Acyl-phosphate:glycerol-3-phosphate acyltransferase (C16:1)
   Glycerol 3-phosphate + Hexadecanoyl-phosphate (n-C16:1) → 1-hexadec-9-enoyl-sn-glycerol 3-phosphate + H+ + Phosphate  (cytosol)
   Genes: G_g0980

54. 1-hexadec-7-enoyl-sn-glycerol 3-phosphate O-acyltransferase (n-C16:1), EC 2.3.1.51
   1-hexadec-9-enoyl-sn-glycerol 3-phosphate + Cis-hexadec-9-enoyl-[acyl-carrier protein] (n-C16:1) → Acyl carrier protein + 1,2-dihexadec-9-enoyl-sn-glycerol 3-phosphate  (cytosol)
   Genes: G_g2076

55. CDP-diacylglycerol synthetase (n-C16:1), EC 2.7.7.41
   CTP + H+ + 1,2-dihexadec-9-enoyl-sn-glycerol 3-phosphate → CDP-1,2-dihexadec-9-enoylglycerol + Diphosphate  (cytosol)
   Genes: G_g2464

56. Phosphatidylglycerol synthase (n-C16:1), EC 2.7.8.5
   CDP-1,2-dihexadec-9-enoylglycerol + Glycerol 3-phosphate → CMP + H+ + Phosphatidylglycerophosphate (dihexadec-9-enoyl, n-C16:1)  (cytosol)
   Genes: G_g3241

57. Phosphatidylglycerol phosphate phosphatase (n-C16:1), EC 3.1.3.27
   H2O + Phosphatidylglycerophosphate (dihexadec-9-enoyl, n-C16:1) → Phosphatidylglycerol (dihexadec-9-enoyl, n-C16:1) + Phosphate  (cytosol)
   Genes: G_g0628

58. Phosphatidylserine syntase (n-C16:1), EC 2.7.8.8
   CDP-1,2-dihexadec-9-enoylglycerol + L-Serine → CMP + H+ + Phosphatidylserine (dihexadec-9-enoyl, n-C16:1)  (cytosol)
   Genes: G_g1280

59. Phosphatidylserine decarboxylase (n-C16:1), EC 4.1.1.65
   H+ + Phosphatidylserine (dihexadec-9-enoyl, n-C16:1) → CO2 + Phosphatidylethanolamine (dihexadec-9enoyl, n-C16:1)  (cytosol)
   Genes: G_g0440

60. Phosphatidate phosphatase (n-C16:1)
   H2O + 1,2-dihexadec-9-enoyl-sn-glycerol 3-phosphate → 1,2-Diacyl-sn-glycerol (dihexadec-9-enoyl, n-C16:1) + Phosphate  (cytosol)

61. Diacylglycerol kinase (n-C16:1)
   1,2-Diacyl-sn-glycerol (dihexadec-9-enoyl, n-C16:1) + ATP → ADP + H+ + 1,2-dihexadec-9-enoyl-sn-glycerol 3-phosphate  (cytosol)
   Genes: G_g0421 or G_g1217

62. Acylphosphatase (C16:1)
   H2O + Hexadecanoyl-phosphate (n-C16:1) → 2 H+ + Hexadecenoate (n-C16:1) + Phosphate  (cytosol)
   Genes: G_g3900

63. 2-acyl-glycerophospho-ethanolamine acyltransferase (n-C16:1)
   2-Acyl-sn-glycero-3-phosphoethanolamine (n-C16:1) + ATP + Hexadecenoate (n-C16:1) → AMP + Phosphatidylethanolamine (dihexadec-9enoyl, n-C16:1) + Diphosphate  (cytosol)
   Genes: G_g2791

64. 2-acyl-glycerophospho-glycerol acyltransferase (n-C16:1)
   2-Acyl-sn-glycero-3-phosphoglycerol (n-C16:1) + ATP + Hexadecenoate (n-C16:1) → AMP + Phosphatidylglycerol (dihexadec-9-enoyl, n-C16:1) + Diphosphate  (cytosol)
   Genes: G_g2791

65. Acyl-(acyl carrier protein):phosphate acyltransferase (C18:0)
   H+ + Octadecanoyl-ACP (n-C18:0ACP) + Phosphate → Acyl carrier protein + Octadecanoyl-phosphate (n-C18:0)  (cytosol)
   Genes: G_g0323 or (G_g0320 and G_g0323)

66. Acyl-phosphate:glycerol-3-phosphate acyltransferase (C18:0)
   Glycerol 3-phosphate + Octadecanoyl-phosphate (n-C18:0) → 1-octadecanoyl-sn-glycerol 3-phosphate + H+ + Phosphate  (cytosol)
   Genes: G_g0980

67. 1-octadecanoyl-sn-glycerol 3-phosphate O-acyltransferase (n-C18:0), EC 2.3.1.51
   1-octadecanoyl-sn-glycerol 3-phosphate + Octadecanoyl-ACP (n-C18:0ACP) → Acyl carrier protein + 1,2-dioctadecanoyl-sn-glycerol 3-phosphate  (cytosol)
   Genes: G_g2076

68. CDP-diacylglycerol synthetase (n-C18:0), EC 2.7.7.41
   CTP + H+ + 1,2-dioctadecanoyl-sn-glycerol 3-phosphate → CDP-1,2-dioctadecanoylglycerol + Diphosphate  (cytosol)
   Genes: G_g2464

69. Phosphatidylglycerol synthase (n-C18:0), EC 2.7.8.5
   CDP-1,2-dioctadecanoylglycerol + Glycerol 3-phosphate → CMP + H+ + Phosphatidylglycerophosphate (dioctadecanoyl, n-C18:0)  (cytosol)
   Genes: G_g3241

70. Phosphatidylglycerol phosphate phosphatase (n-C18:0), EC 3.1.3.27
   H2O + Phosphatidylglycerophosphate (dioctadecanoyl, n-C18:0) → Phosphatidylglycerol (dioctadecanoyl, n-C18:0) + Phosphate  (cytosol)
   Genes: G_g0628

71. Phosphatidylserine syntase (n-C18:0), EC 2.7.8.8
   CDP-1,2-dioctadecanoylglycerol + L-Serine → CMP + H+ + Phosphatidylserine (dioctadecanoyl, n-C18:0)  (cytosol)
   Genes: G_g1280

72. Phosphatidylserine decarboxylase (n-C18:0), EC 4.1.1.65
   H+ + Phosphatidylserine (dioctadecanoyl, n-C18:0) → CO2 + Phosphatidylethanolamine (dioctadecanoyl, n-C18:0)  (cytosol)
   Genes: G_g0440

73. Phosphatidate phosphatase (n-C18:0)
   H2O + 1,2-dioctadecanoyl-sn-glycerol 3-phosphate → 1,2-Diacyl-sn-glycerol (dioctadecanoyl, n-C18:0) + Phosphate  (cytosol)

74. Diacylglycerol kinase (n-C18:0)
   1,2-Diacyl-sn-glycerol (dioctadecanoyl, n-C18:0) + ATP → ADP + H+ + 1,2-dioctadecanoyl-sn-glycerol 3-phosphate  (cytosol)
   Genes: G_g0421 or G_g1217

75. Acylphosphatase (C18:0)
   H2O + Octadecanoyl-phosphate (n-C18:0) → 2 H+ + Octadecanoate (n-C18:0) + Phosphate  (cytosol)
   Genes: G_g3900

76. 2-acyl-glycerophospho-ethanolamine acyltransferase (n-C18:0), EC 2.3.1.40
   2-Acyl-sn-glycero-3-phosphoethanolamine (n-C18:0) + ATP + Octadecanoate (n-C18:0) → AMP + Phosphatidylethanolamine (dioctadecanoyl, n-C18:0) + Diphosphate  (cytosol)
   Genes: G_g2791

77. 2-acyl-glycerophospho-glycerol acyltransferase (n-C18:0)
   2-Acyl-sn-glycero-3-phosphoglycerol (n-C18:0) + ATP + Octadecanoate (n-C18:0) → AMP + Phosphatidylglycerol (dioctadecanoyl, n-C18:0) + Diphosphate  (cytosol)
   Genes: G_g2791

78. Acyl-(acyl carrier protein):phosphate acyltransferase (C18:1)
   H+ + Cis-octadec-11-enoyl-[acyl-carrier protein] (n-C18:1) + Phosphate → Acyl carrier protein + Octadecanoyl-phosphate (n-C18:1)  (cytosol)
   Genes: G_g0323 or (G_g0320 and G_g0323)

79. Acyl-phosphate:glycerol-3-phosphate acyltransferase (C18:1)
   Glycerol 3-phosphate + Octadecanoyl-phosphate (n-C18:1) → 1-octadec-11-enoyl-sn-glycerol 3-phosphate + H+ + Phosphate  (cytosol)
   Genes: G_g0980

80. 1-octadec-7-enoyl-sn-glycerol 3-phosphate O-acyltransferase (n-C18:1), EC 2.3.1.51
   1-octadec-11-enoyl-sn-glycerol 3-phosphate + Cis-octadec-11-enoyl-[acyl-carrier protein] (n-C18:1) → Acyl carrier protein + 1,2-dioctadec-11-enoyl-sn-glycerol 3-phosphate  (cytosol)
   Genes: G_g2076

81. CDP-diacylglycerol synthetase (n-C18:1), EC 2.7.7.41
   CTP + H+ + 1,2-dioctadec-11-enoyl-sn-glycerol 3-phosphate → CDP-1,2-dioctadec-11-enoylglycerol + Diphosphate  (cytosol)
   Genes: G_g2464

82. Phosphatidylglycerol synthase (n-C18:1), EC 2.7.8.5
   CDP-1,2-dioctadec-11-enoylglycerol + Glycerol 3-phosphate → CMP + H+ + Phosphatidylglycerophosphate (dioctadec-11-enoyl, n-C18:1)  (cytosol)
   Genes: G_g3241

83. Phosphatidylglycerol phosphate phosphatase (n-C18:1), EC 3.1.3.27
   H2O + Phosphatidylglycerophosphate (dioctadec-11-enoyl, n-C18:1) → Phosphatidylglycerol (dioctadec-11-enoyl, n-C18:1) + Phosphate  (cytosol)
   Genes: G_g0628

84. Phosphatidylserine syntase (n-C18:1), EC 2.7.8.8
   CDP-1,2-dioctadec-11-enoylglycerol + L-Serine → CMP + H+ + Phosphatidylserine (dioctadec-11-enoyl, n-C18:1)  (cytosol)
   Genes: G_g1280

85. Phosphatidylserine decarboxylase (n-C18:1), EC 4.1.1.65
   H+ + Phosphatidylserine (dioctadec-11-enoyl, n-C18:1) → CO2 + Phosphatidylethanolamine (dioctadec-11-enoyl, n-C18:1)  (cytosol)
   Genes: G_g0440

86. Phosphatidate phosphatase (n-C18:1)
   H2O + 1,2-dioctadec-11-enoyl-sn-glycerol 3-phosphate → 1,2-Diacyl-sn-glycerol (dioctadec-11-enoyl, n-C18:1) + Phosphate  (cytosol)

87. Diacylglycerol kinase (n-C18:1)
   1,2-Diacyl-sn-glycerol (dioctadec-11-enoyl, n-C18:1) + ATP → ADP + H+ + 1,2-dioctadec-11-enoyl-sn-glycerol 3-phosphate  (cytosol)
   Genes: G_g0421 or G_g1217

88. Acylphosphatase (C18:1)
   H2O + Octadecanoyl-phosphate (n-C18:1) → 2 H+ + Octadecenoate (n-C18:1) + Phosphate  (cytosol)
   Genes: G_g3900

89. 2-acyl-glycerophospho-ethanolamine acyltransferase (n-C18:1)
   2-Acyl-sn-glycero-3-phosphoethanolamine (n-C18:1) + ATP + Octadecenoate (n-C18:1) → AMP + Phosphatidylethanolamine (dioctadec-11-enoyl, n-C18:1) + Diphosphate  (cytosol)
   Genes: G_g2791

90. 2-acyl-glycerophospho-glycerol acyltransferase (n-C18:1)
   2-Acyl-sn-glycero-3-phosphoglycerol (n-C18:1) + ATP + Octadecenoate (n-C18:1) → AMP + Phosphatidylglycerol (dioctadec-11-enoyl, n-C18:1) + Diphosphate  (cytosol)
   Genes: G_g2791

91. Diacylglycerol kinase (n-C16:0), EC 2.7.1.107
   1,2-Diacyl-sn-glycerol (dihexadecanoyl, n-C16:0) + ATP → ADP + H+ + 1,2-dihexadecanoyl-sn-glycerol 3-phosphate  (cytosol)
   Genes: G_g0421 or G_g1217

92. Glycerophosphodiester phosphodiesterase (Glycerophosphocholine), EC 3.1.4.46
   Sn-Glycero-3-phosphocholine + H2O → Choline + Glycerol 3-phosphate + H+  (cytosol)
   Genes: G_g0177 or G_g0793

93. Glycerol-3-phosphate acyltransferase (C12:0), EC 2.3.1.15
   Dodecanoyl-ACP (n-C12:0ACP) + Glycerol 3-phosphate → 1-dodecanoyl-sn-glycerol 3-phosphate + Acyl carrier protein  (cytosol)
   Genes: G_g0320